One subsystem of Lactobacillus rhamnosus L35 (Tjmoutinho/Lactobacillus), a genome-scale metabolic model of Lacticaseibacillus rhamnosus: 5 reactions and 6 genes.
The model file names no subsystems; reactions are grouped by the subsystem or pathway that their identifiers have in BiGG, VMH, KEGG or MetaCyc, so a group may be only a fragment of its pathway.

1. L-cysteinylglycine dipeptidase, EC 3.4.11.1, 3.4.11.2, 3.4.11.23
   H2O + Cys-Gly ⇌ Glycine + L-Cysteine  (cytosol)
   Genes: 1390383_._3_._peg_._1408 or (1390383_._3_._peg_._2087 or 1390383_._3_._peg_._820)

2. L-Glutamate:L-cysteine gamma-ligase (ADP-forming), EC 6.3.2.2
   ATP + L-Glutamate + L-Cysteine → ADP + Phosphate + H+ + gamma-Glutamylcysteine  (cytosol)
   Genes: 1390383_._3_._peg_._1262

3. glutathione gamma-glutamylaminopeptidase, EC 2.3.2.2, 3.4.19.13
   L-Glutamate + Cys-Gly → H2O + GSH  (cytosol)

4. Glutathione:hydrogen-peroxide oxidoreductase, EC 1.11.1.9
   H2O2 + 2 GSH → 2 H2O + Oxidized glutathione  (cytosol)
   Genes: 1390383_._3_._peg_._1613 or 1390383_._3_._peg_._1613

5. Thiosulfate:thiol sulfurtransferase, EC 2.8.1.3
   2 GSH + H2S2O3 ⇌ H+ + Sulfite + Oxidized glutathione + H2S  (cytosol)
   Genes: 1390383_._3_._peg_._1168

Genes: 1390383_._3_._peg_._1262, 1390383_._3_._peg_._1408, 1390383_._3_._peg_._2087, 1390383_._3_._peg_._820, 1390383_._3_._peg_._1613, 1390383_._3_._peg_._1168

Subsystem: Glutathione metabolism